A KEGG organism pathway
Organism: Vibrio vulnificus CMCP6 (Prokaryotes > Bacteria > other Gammaproteobacteria > Vibrio)
The steps and any description are KEGG's general ones. This genome's genes are matched to them by orthology.

## Reactions
  1D-myo-Inositol 3-phosphate => myo-Inositol. 1D-myo-Inositol 3-phosphate + H2O <=> myo-Inositol + Orthophosphate (R01187, EC 3.1.3.25). Catalysed by myo-inositol-1(or 4)-monophosphatase: VV1_0441.
  Inositol 1-phosphate => myo-Inositol. Inositol 1-phosphate + H2O <=> myo-Inositol + Orthophosphate (R01185, EC 3.1.3.25). Catalysed by myo-inositol-1(or 4)-monophosphatase: VV1_0441.
  3-Oxopropanoate => Acetyl-CoA. 3-Oxopropanoate + CoA + NAD+ <=> Acetyl-CoA + CO2 + NADH + H+ (R00705, EC 1.2.1.18, 1.2.1.27). Catalysed by malonate-semialdehyde dehydrogenase (acetylating) / methylmalonate-semialdehyde dehydrogenase: mmsA (VV2_0493).
  3-Oxopropanoate => Acetyl-CoA. 3-Oxopropanoate + CoA + NADP+ <=> Acetyl-CoA + CO2 + NADPH + H+ (R00706, EC 1.2.1.18). Catalysed by malonate-semialdehyde dehydrogenase (acetylating) / methylmalonate-semialdehyde dehydrogenase: mmsA.
  Glycerone phosphate => D-Glyceraldehyde 3-phosphate. D-Glyceraldehyde 3-phosphate <=> Glycerone phosphate (R01015, EC 5.3.1.1). Catalysed by triosephosphate isomerase (TIM): tpiA (VV1_1343).
  myo-Inositol 4-phosphate => myo-Inositol. myo-Inositol 4-phosphate + H2O <=> myo-Inositol + Orthophosphate (R01186, EC 3.1.3.25). Catalysed by myo-inositol-1(or 4)-monophosphatase: VV1_0441.

This pathway is Inositol phosphate metabolism - Vibrio vulnificus CMCP6.
KEGG pathway vvu00562
Class: Metabolism > Carbohydrate metabolism
